Biosynthesis of cofactors - Halothermothrix orenii
KEGG pathway hor01240
Organism: Halothermothrix orenii (Prokaryotes > Bacteria > Clostridia > Halothermothrix)
Genes are placed on KEGG's reference pathway by orthology. The organism may not use every step.
Class: Pathway map

[NAD biosynthesis, aspartate => quinolinate => NAD (module M00115, complete in this genome)]
1) L-Aspartate => Iminoaspartate. L-Aspartate + Oxygen <=> Iminoaspartate + Hydrogen peroxide (R00481, EC 1.4.3.16). Catalysed by L-aspartate oxidase: Hore_00630.
2) Iminoaspartate => Quinolinate. Quinolinate + 2 H2O + Orthophosphate <=> Iminoaspartate + Glycerone phosphate (R04292, EC 2.5.1.72). Catalysed by quinolinate synthase: Hore_00620.
3) Quinolinate => Nicotinate D-ribonucleotide. Nicotinate D-ribonucleotide + Diphosphate + CO2 <=> Quinolinate + 5-Phospho-alpha-D-ribose 1-diphosphate (R03348, EC 2.4.2.19). Catalysed by nicotinate-nucleotide pyrophosphorylase (carboxylating): Hore_00640.
4) Nicotinate D-ribonucleotide => Deamino-NAD+. ATP + Nicotinate D-ribonucleotide <=> Diphosphate + Deamino-NAD+ (R03005, EC 2.7.7.18). Catalysed by nicotinate-nucleotide adenylyltransferase: Hore_13410.
5) Deamino-NAD+ => NAD+. ATP + Deamino-NAD+ + Ammonia <=> AMP + Diphosphate + NAD+ (R00189, EC 6.3.1.5). Catalysed by NAD+ synthase: Hore_19030.

[Coenzyme A biosynthesis, pantothenate => CoA (module M00120, complete in this genome)]
1) Pantothenate => D-4'-Phosphopantothenate. ATP + Pantothenate <=> ADP + D-4'-Phosphopantothenate (R03018, EC 2.7.1.33). Catalysed by type III pantothenate kinase: Hore_00680.
2) D-4'-Phosphopantothenate => (R)-4'-Phosphopantothenoyl-L-cysteine. CTP + D-4'-Phosphopantothenate + L-Cysteine <=> CMP + Diphosphate + (R)-4'-Phosphopantothenoyl-L-cysteine (R04231, EC 6.3.2.5). Catalysed by phosphopantothenoylcysteine decarboxylase / phosphopantothenate---cysteine ligase: Hore_09830.
3) (R)-4'-Phosphopantothenoyl-L-cysteine => Pantetheine 4'-phosphate. (R)-4'-Phosphopantothenoyl-L-cysteine <=> Pantetheine 4'-phosphate + CO2 (R03269, EC 4.1.1.36). Catalysed by phosphopantothenoylcysteine decarboxylase / phosphopantothenate---cysteine ligase: Hore_09830.
4) Pantetheine 4'-phosphate => Dephospho-CoA. ATP + Pantetheine 4'-phosphate <=> Diphosphate + Dephospho-CoA (R03035, EC 2.7.7.3). Catalysed by pantetheine-phosphate adenylyltransferase: Hore_10140.
5) Dephospho-CoA => CoA. ATP + Dephospho-CoA <=> ADP + CoA (R00130, EC 2.7.1.24). Catalysed by dephospho-CoA kinase: Hore_04890.

[C1-unit interconversion, prokaryotes (module M00140, complete in this genome)]
1) Tetrahydrofolate => 5,10-Methylenetetrahydrofolate. 5,10-Methylenetetrahydrofolate + Glycine + H2O <=> Tetrahydrofolate + L-Serine (R00945, EC 2.1.2.1). Catalysed by glycine hydroxymethyltransferase: Hore_16130.
2) 5,10-Methylenetetrahydrofolate <=> 5,10-Methenyltetrahydrofolate. 5,10-Methylenetetrahydrofolate + NADP+ <=> 5,10-Methenyltetrahydrofolate + NADPH (R01220, EC 1.5.1.5). Catalysed by methylenetetrahydrofolate dehydrogenase (NADP+) / methenyltetrahydrofolate cyclohydrolase: Hore_06480.
3) 5,10-Methenyltetrahydrofolate <=> 10-Formyltetrahydrofolate. 5,10-Methenyltetrahydrofolate + H2O <=> 10-Formyltetrahydrofolate + H+ (R01655, EC 3.5.4.9). Catalysed by methylenetetrahydrofolate dehydrogenase (NADP+) / methenyltetrahydrofolate cyclohydrolase: Hore_06480.
4) 10-Formyltetrahydrofolate => Tetrahydrofolate. Tetrahydrofolate + Formate + ATP <=> ADP + Orthophosphate + 10-Formyltetrahydrofolate (R00943, EC 6.3.4.3). Catalysed by formate--tetrahydrofolate ligase: Hore_00600.

[Riboflavin biosynthesis, plants and bacteria, GTP => riboflavin/FMN/FAD (module M00125, partly present)]
1) GTP => 2,5-Diamino-6-(5-phospho-D-ribosylamino)pyrimidin-4(3H)-one. GTP + 4 H2O <=> Formate + 2,5-Diamino-6-(5-phospho-D-ribosylamino)pyrimidin-4(3H)-one + 2 Orthophosphate (R00425, EC 3.5.4.25). Catalysed by 3,4-dihydroxy 2-butanone 4-phosphate synthase / GTP cyclohydrolase II: Hore_08550, Hore_10010.
2) 2,5-Diamino-6-(5-phospho-D-ribosylamino)pyrimidin-4(3H)-one => 5-Amino-6-(5'-phosphoribosylamino)uracil. 2,5-Diamino-6-(5-phospho-D-ribosylamino)pyrimidin-4(3H)-one + H2O <=> 5-Amino-6-(5'-phosphoribosylamino)uracil + Ammonia (R03459, EC 3.5.4.26). Catalysed by diaminohydroxyphosphoribosylaminopyrimidine deaminase / 5-amino-6-(5-phosphoribosylamino)uracil reductase: Hore_08530, Hore_09990.
3) 5-Amino-6-(5'-phosphoribosylamino)uracil => 5-Amino-6-(5'-phospho-D-ribitylamino)uracil. 5-Amino-6-(5'-phospho-D-ribitylamino)uracil + NADP+ <=> 5-Amino-6-(5'-phosphoribosylamino)uracil + NADPH + H+ (R03458, EC 1.1.1.193). Catalysed by diaminohydroxyphosphoribosylaminopyrimidine deaminase / 5-amino-6-(5-phosphoribosylamino)uracil reductase: Hore_08530, Hore_09990.
4) 5-Amino-6-(5'-phospho-D-ribitylamino)uracil => 5-Amino-6-(1-D-ribitylamino)uracil. Reaction R07280. No gene is listed for this step.
5) New starting compound: D-Ribulose 5-phosphate => L-3,4-Dihydroxybutan-2-one 4-phosphate. D-Ribulose 5-phosphate <=> L-3,4-Dihydroxybutan-2-one 4-phosphate + Formate (R07281, EC 4.1.99.12). Catalysed by 3,4-dihydroxy 2-butanone 4-phosphate synthase / GTP cyclohydrolase II: Hore_08550, Hore_10010.
6) 5-Amino-6-(1-D-ribitylamino)uracil + L-3,4-Dihydroxybutan-2-one 4-phosphate => 6,7-Dimethyl-8-(D-ribityl)lumazine. 5-Amino-6-(1-D-ribitylamino)uracil + L-3,4-Dihydroxybutan-2-one 4-phosphate <=> 6,7-Dimethyl-8-(D-ribityl)lumazine + 2 H2O + Orthophosphate (R04457, EC 2.5.1.78). Catalysed by 6,7-dimethyl-8-ribityllumazine synthase: Hore_08560, Hore_10020.
7) 6,7-Dimethyl-8-(D-ribityl)lumazine => Riboflavin. 2 6,7-Dimethyl-8-(D-ribityl)lumazine <=> Riboflavin + 5-Amino-6-(1-D-ribitylamino)uracil (R00066, EC 2.5.1.9). Catalysed by riboflavin synthase: Hore_08540, Hore_10000.
8) Riboflavin => FMN. ATP + Riboflavin <=> ADP + FMN (R00549, EC 2.7.1.26). Catalysed by riboflavin kinase / FMN adenylyltransferase: Hore_07880.
9) FMN => FAD. ATP + FMN <=> Diphosphate + FAD (R00161, EC 2.7.7.2). Catalysed by riboflavin kinase / FMN adenylyltransferase: Hore_07880.

[De novo pyrimidine biosynthesis, glutamine (+ PRPP) => UMP (module M00051, partly present)]
1) L-Glutamine => Carbamoyl phosphate. 2 ATP + L-Glutamine + HCO3- + H2O <=> 2 ADP + Orthophosphate + L-Glutamate + Carbamoyl phosphate (R00575, EC 6.3.5.5). Catalysed by carbamoyl-phosphate synthase large subunit: Hore_02890; carbamoyl-phosphate synthase small subunit: Hore_02880.
2) Carbamoyl phosphate => N-Carbamoyl-L-aspartate. Carbamoyl phosphate + L-Aspartate <=> Orthophosphate + N-Carbamoyl-L-aspartate (R01397, EC 2.1.3.2). Catalysed by aspartate carbamoyltransferase catalytic subunit: Hore_09370.
3) N-Carbamoyl-L-aspartate => (S)-Dihydroorotate. (S)-Dihydroorotate + H2O <=> N-Carbamoyl-L-aspartate (R01993, EC 3.5.2.3). Catalysed by dihydroorotase: Hore_09380.
4) (S)-Dihydroorotate => Orotate. (S)-Dihydroorotate + NAD+ <=> Orotate + H+ + NADH (R01869, EC 1.3.1.14). Catalysed by dihydroorotate dehydrogenase electron transfer subunit: Hore_09410; dihydroorotate dehydrogenase (NAD+) catalytic subunit: Hore_09420.
5) Orotate + 5-Phospho-alpha-D-ribose 1-diphosphate => Orotidine 5'-phosphate. Orotidine 5'-phosphate + Diphosphate <=> Orotate + 5-Phospho-alpha-D-ribose 1-diphosphate (R01870, EC 2.4.2.10). Catalysed by orotate phosphoribosyltransferase: Hore_09430.
6) Orotidine 5'-phosphate => UMP. Orotidine 5'-phosphate <=> UMP + CO2 (R00965, EC 4.1.1.23). Catalysed by orotidine-5'-phosphate decarboxylase: Hore_09390.

[Pimeloyl-ACP biosynthesis, BioC-BioH pathway, malonyl-ACP => pimeloyl-ACP (module M00572, partly present)]
1) Malonyl-[acyl-carrier protein] => Malonyl-[acp] methyl ester. Reaction R09543. No gene is listed for this step.
2) Malonyl-[acp] methyl ester => 3-Ketoglutaryl-[acp] methyl ester. Malonyl-[acp] methyl ester + Malonyl-[acyl-carrier protein] <=> 3-Ketoglutaryl-[acp] methyl ester + CO2 + Acyl-carrier protein (R10115, EC 2.3.1.179). Catalysed by 3-oxoacyl-[acyl-carrier-protein] synthase II: Hore_10310.
3) 3-Ketoglutaryl-[acp] methyl ester => 3-Hydroxyglutaryl-[acp] methyl ester. 3-Ketoglutaryl-[acp] methyl ester + NADPH + H+ <=> 3-Hydroxyglutaryl-[acp] methyl ester + NADP+ (R10116, EC 1.1.1.100). Catalysed by 3-oxoacyl-[acyl-carrier protein] reductase: Hore_10290.
4) 3-Hydroxyglutaryl-[acp] methyl ester => Enoylglutaryl-[acp] methyl ester. 3-Hydroxyglutaryl-[acp] methyl ester <=> Enoylglutaryl-[acp] methyl ester + H2O (R10117, EC 4.2.1.59). Catalysed by 3-hydroxyacyl-[acyl-carrier-protein] dehydratase: Hore_17560.
5) Enoylglutaryl-[acp] methyl ester => Glutaryl-[acp] methyl ester. Reaction R10118. No gene is listed for this step.
6) Glutaryl-[acp] methyl ester => 3-Ketopimeloyl-[acp] methyl ester. Glutaryl-[acp] methyl ester + Malonyl-[acyl-carrier protein] <=> 3-Ketopimeloyl-[acp] methyl ester + CO2 + Acyl-carrier protein (R10119, EC 2.3.1.179). Catalysed by 3-oxoacyl-[acyl-carrier-protein] synthase II: Hore_10310.
7) 3-Ketopimeloyl-[acp] methyl ester => 3-Hydroxypimeloyl-[acp] methyl ester. 3-Ketopimeloyl-[acp] methyl ester + NADPH + H+ <=> 3-Hydroxypimeloyl-[acp] methyl ester + NADP+ (R10120, EC 1.1.1.100). Catalysed by 3-oxoacyl-[acyl-carrier protein] reductase: Hore_10290.
8) 3-Hydroxypimeloyl-[acp] methyl ester => Enoylpimeloyl-[acp] methyl ester. 3-Hydroxypimeloyl-[acp] methyl ester <=> Enoylpimeloyl-[acp] methyl ester + H2O (R10121, EC 4.2.1.59). Catalysed by 3-hydroxyacyl-[acyl-carrier-protein] dehydratase: Hore_17560.
9) Enoylpimeloyl-[acp] methyl ester => Pimeloyl-[acyl-carrier protein] methyl ester. Reaction R10122. No gene is listed for this step.
10) Pimeloyl-[acyl-carrier protein] methyl ester => Pimeloyl-[acyl-carrier protein]. Reaction R09725. No gene is listed for this step.

[Adenine ribonucleotide biosynthesis, IMP => ADP,ATP (module M00049, partly present)]
1) IMP => N6-(1,2-Dicarboxyethyl)-AMP. GTP + IMP + L-Aspartate <=> GDP + Orthophosphate + N6-(1,2-Dicarboxyethyl)-AMP (R01135, EC 6.3.4.4). Catalysed by adenylosuccinate synthase: Hore_23100.
2) N6-(1,2-Dicarboxyethyl)-AMP => AMP. N6-(1,2-Dicarboxyethyl)-AMP <=> Fumarate + AMP (R01083, EC 4.3.2.2). Catalysed by adenylosuccinate lyase: Hore_22170, Hore_23110.
3) AMP => ADP. ATP + AMP <=> 2 ADP (R00127, EC 2.7.4.3). Catalysed by adenylate kinase: Hore_01370.
4) ADP => ATP. Reaction R00331. No gene is listed for this step.

[Pyrimidine ribonucleotide biosynthesis, UMP => UDP/UTP,CDP/CTP (module M00052, partly present)]
1) UMP <=> UDP. ATP + UMP <=> ADP + UDP (R00158, EC 2.7.4.22). Catalysed by uridylate kinase: Hore_07670.
2) UDP <=> UTP. Reaction R00156. No gene is listed for this step.
3) UTP => CTP. ATP + UTP + Ammonia <=> ADP + Orthophosphate + CTP (R00571, EC 6.3.4.2). Catalysed by CTP synthase: Hore_18060. Alternatively: ATP + UTP + L-Glutamine + H2O <=> ADP + Orthophosphate + CTP + L-Glutamate (R00573, EC 6.3.4.2). Catalysed by CTP synthase: Hore_18060.
4) CTP <=> CDP. Reaction R00570. No gene is listed for this step.

[Further reactions]
L-Glutamate => L-Glutamyl-tRNA(Glu). tRNA(Glu) + L-Glutamate + ATP <=> L-Glutamyl-tRNA(Glu) + Diphosphate + AMP (R05578, EC 6.1.1.24). Catalysed by nondiscriminating glutamyl-tRNA synthetase: Hore_00950, Hore_18780.
Protoporphyrinogen IX => Protoporphyrin. Protoporphyrinogen IX + 3 Quinone <=> Protoporphyrin + 3 Hydroquinone (R09489, EC 1.3.5.3). Catalysed by menaquinone-dependent protoporphyrinogen oxidase: Hore_03990.
Adenylyl-[sulfur-carrier protein] => Thiocarboxy-[sulfur-carrier protein]. [Enzyme]-S-sulfanylcysteine + Adenylyl-[sulfur-carrier protein] + Reduced acceptor <=> AMP + Thiocarboxy-[sulfur-carrier protein] + [Enzyme]-cysteine + Acceptor (R07461, EC 2.8.1.4). Catalysed by tRNA uracil 4-sulfurtransferase: Hore_22060.
L-Tyrosine => Iminoglycine. L-Tyrosine + S-Adenosyl-L-methionine + Reduced acceptor <=> Iminoglycine + 4-Cresol + 5'-Deoxyadenosine + L-Methionine + Acceptor (R10246, EC 4.1.99.19). Catalysed by 2-iminoacetate synthase: Hore_19320.
1,4-Dihydroxy-2-naphthoate + all-trans-Polyprenyl diphosphate => Demethylmenaquinol. all-trans-Polyprenyl diphosphate + 1,4-Dihydroxy-2-naphthoate <=> Demethylmenaquinol + Diphosphate + CO2 (R10757, EC 2.5.1.74). Catalysed by 1,4-dihydroxy-2-naphthoate polyprenyltransferase: Hore_14570.
4-Hydroxybenzoate + all-trans-Polyprenyl diphosphate => 4-Hydroxy-3-polyprenylbenzoate. all-trans-Polyprenyl diphosphate + 4-Hydroxybenzoate <=> 4-Hydroxy-3-polyprenylbenzoate + Diphosphate (R05000, EC 2.5.1.39). Catalysed by 4-hydroxybenzoate polyprenyltransferase: Hore_14810.
4-Hydroxy-3-polyprenylbenzoate => 2-Polyprenylphenol. 2-Polyprenylphenol + CO2 <=> 4-Hydroxy-3-polyprenylbenzoate (R04985, EC 4.1.1.98). Catalysed by 4-hydroxy-3-polyprenylbenzoate decarboxylase: Hore_14820; flavin prenyltransferase: Hore_14800.
Cob(II)yrinate a,c diamide => Adenosyl cobyrinate a,c diamide. 2 ATP + 2 Cob(II)yrinate a,c diamide + [Reduced NADPH---hemoprotein reductase] <=> 2 Triphosphate + 2 Adenosyl cobyrinate a,c diamide + [Oxidized NADPH---hemoprotein reductase] (R12184, EC 2.5.1.17). Catalysed by cob(I)alamin adenosyltransferase: Hore_18980.
L-Formylkynurenine => L-Kynurenine. L-Formylkynurenine + H2O <=> Formate + L-Kynurenine (R01959, EC 3.5.1.9). Catalysed by arylformamidase: Hore_16260.
D-Fructose 6-phosphate => D-Mannose 6-phosphate. D-Mannose 6-phosphate <=> D-Fructose 6-phosphate (R00772, EC 5.3.1.8). Catalysed by mannose-6-phosphate isomerase: Hore_21530.
Dihydropteroate => Dihydrofolate. ATP + Dihydropteroate + L-Glutamate <=> ADP + Orthophosphate + Dihydrofolate (R02237, EC 6.3.2.12, 6.3.2.17). Catalysed by dihydrofolate synthase / folylpolyglutamate synthase: Hore_14370.
D-Glucose 1-phosphate => UDP-glucose. UTP + D-Glucose 1-phosphate <=> Diphosphate + UDP-glucose (R00289, EC 2.7.7.9). Catalysed by UTP--glucose-1-phosphate uridylyltransferase: Hore_17370.
UDP-glucose => UDP-glucuronate. UDP-glucose + H2O + 2 NAD+ <=> UDP-glucuronate + 2 NADH + 2 H+ (R00286, EC 1.1.1.22). Catalysed by UDPglucose 6-dehydrogenase: Hore_22770.
Thiamine => Thiamin diphosphate. ATP + Thiamine <=> AMP + Thiamin diphosphate (R00619, EC 2.7.6.2). Catalysed by thiamine pyrophosphokinase: Hore_10040.
Dethiobiotin => Biotin. Dethiobiotin + Sulfur donor + 2 S-Adenosyl-L-methionine + 2 e- + 2 H+ <=> Biotin + 2 L-Methionine + 2 5'-Deoxyadenosine (R01078, EC 2.8.1.6). Catalysed by biotin synthase: Hore_19160.
Phosphoenolpyruvate => (2R)-O-Phospho-3-sulfolactate. (2R)-O-Phospho-3-sulfolactate <=> Sulfite + Phosphoenolpyruvate (R07476, EC 4.4.1.19). Catalysed by phosphosulfolactate synthase: Hore_21790.
(2R)-O-Phospho-3-sulfolactate => (2R)-3-Sulfolactate. (2R)-O-Phospho-3-sulfolactate + H2O <=> (2R)-3-Sulfolactate + Orthophosphate (R05789, EC 3.1.3.71). Catalysed by 2-phosphosulfolactate phosphatase: Hore_21780.
L-Valine <=> 3-Methyl-2-oxobutanoic acid. L-Valine + 2-Oxoglutarate <=> 3-Methyl-2-oxobutanoic acid + L-Glutamate (R01214, EC 2.6.1.42). Catalysed by branched-chain amino acid aminotransferase: Hore_10810.
Molybdopterin => Adenylated molybdopterin. ATP + Molybdopterin <=> Diphosphate + Adenylated molybdopterin (R09726, EC 2.7.7.75). Catalysed by molybdopterin adenylyltransferase: Hore_14580.
L-Glutamate => gamma-L-Glutamyl-L-cysteine. ATP + L-Glutamate + L-Cysteine <=> ADP + Orthophosphate + gamma-L-Glutamyl-L-cysteine (R00894, EC 6.3.2.2). Catalysed by glutamate---cysteine ligase: Hore_08400.
NAD+ => NADP+. ATP + NAD+ <=> ADP + NADP+ (R00104, EC 2.7.1.23). Catalysed by NAD+ kinase: Hore_06550.
6-Hydroxymethyl-7,8-dihydropterin diphosphate => N-[(7,8-Dihydropterin-6-yl)methyl]-4-(beta-D-ribofuranosyl)aniline 5'-phosphate. 6-Hydroxymethyl-7,8-dihydropterin diphosphate + 4-(beta-D-Ribofuranosyl)aniline 5'-phosphate <=> N-[(7,8-Dihydropterin-6-yl)methyl]-4-(beta-D-ribofuranosyl)aniline 5'-phosphate + Diphosphate (R10339, EC 2.5.1.105). Catalysed by 7,8-dihydropterin-6-yl-methyl-4-(beta-D-ribofuranosyl)aminobenzene 5'-phosphate synthase: Hore_18400.
Tetrahydrofolate <=> THF-L-glutamate. ATP + Tetrahydrofolate + L-Glutamate <=> ADP + Orthophosphate + THF-L-glutamate (R00942, EC 6.3.2.17). Catalysed by dihydrofolate synthase / folylpolyglutamate synthase: Hore_14370.
Enzyme N6-(dihydrolipoyl)lysine <=> Enzyme N6-(lipoyl)lysine. Enzyme N6-(dihydrolipoyl)lysine + NAD+ <=> Enzyme N6-(lipoyl)lysine + NADH + H+ (R07618, EC 1.8.1.4). Catalysed by dihydrolipoyl dehydrogenase: Hore_21030.
Pyridoxal <=> Pyridoxal phosphate. ATP + Pyridoxal <=> ADP + Pyridoxal phosphate (R00174, EC 2.7.1.35). Catalysed by pyridoxine kinase: Hore_04110.
L-Methionine => S-Adenosyl-L-methionine. Orthophosphate + Diphosphate + S-Adenosyl-L-methionine <=> ATP + L-Methionine + H2O (R00177, EC 2.5.1.6). Catalysed by S-adenosylmethionine synthetase: Hore_09860.
Nicotinate => Nicotinate D-ribonucleotide. Nicotinate D-ribonucleotide + Diphosphate + ADP + Orthophosphate <=> Nicotinate + 5-Phospho-alpha-D-ribose 1-diphosphate + ATP + H2O + H+ (R01724, EC 6.3.4.21). Catalysed by nicotinate phosphoribosyltransferase: Hore_06990.
Cob(I)alamin => Cobamide coenzyme. ATP + Cob(I)alamin <=> Triphosphate + Cobamide coenzyme (R01492, EC 2.5.1.17). Catalysed by cob(I)alamin adenosyltransferase: Hore_18980.
Pyridoxine <=> Pyridoxine phosphate. ATP + Pyridoxine <=> ADP + Pyridoxine phosphate (R01909, EC 2.7.1.35). Catalysed by pyridoxine kinase: Hore_04110.
L-Cysteine => [Enzyme]-S-sulfanylcysteine. [Enzyme]-cysteine + L-Cysteine <=> [Enzyme]-S-sulfanylcysteine + L-Alanine (R07460, EC 2.8.1.7). Catalysed by cysteine desulfurase: Hore_08880, Hore_22050.
Octanoic acid => [Lipoyl-carrier protein E2]-N6-octanoyl-L-lysine. ATP + Octanoic acid + Lipoyl-carrier protein E2 <=> [Lipoyl-carrier protein E2]-N6-octanoyl-L-lysine + AMP + Diphosphate (R12429, EC 6.3.1.20). Catalysed by lipoate---protein ligase: Hore_05080.
THF-polyglutamate <=> THF-polyglutamate. ATP + THF-polyglutamate(n) + L-Glutamate <=> ADP + Orthophosphate + THF-polyglutamate(n+1) (R04241, EC 6.3.2.17). Catalysed by dihydrofolate synthase / folylpolyglutamate synthase: Hore_14370.

[Modules complete in this genome]
C1-unit interconversion, prokaryotes (M00140)
NAD biosynthesis, aspartate => quinolinate => NAD (M00115)
Coenzyme A biosynthesis, pantothenate => CoA (M00120)
